Pathway: Secondary bile acid biosynthesis - Sulfitobacter sp. S190
KEGG pathway susq00121
Organism: Sulfitobacter sp. S190 (Prokaryotes > Bacteria > Alphaproteobacteria > Sulfitobacter)
The steps and any description are KEGG's general ones. This genome's genes are matched to them by orthology.
Only part of this genome's gene assignments is listed here.
Class: Metabolism > Lipid metabolism

[Genes]
K3756_02240: SDR family oxidoreductase [K00076; EC 1.1.1.159]
